Cardiolipin Biosynthesis CL(18:0/22:6(4Z,7Z,10Z,13Z,16Z,19Z)/22:5(7Z,10Z,13Z,16Z,19Z)/18:4(6Z,9Z,12Z,15Z)) (SMP0291222)

Organism: Mus musculus
Category: Metabolite Pathway / Metabolic

Description:
Cardiolipin (CL) is an important component of the inner mitochondrial membrane where it constitutes about 20% of the total lipid composition. It is essential for the optimal function of numerous enzymes that are involved in mitochondrial energy metabolism (Wikipedia). Cardiolipin biosynthesis occurs mainly in the mitochondria, but there also exists an alternative synthesis route for CDP-diacylglycerol that takes place in the endoplasmic reticulum. This second route may supplement this pathway. All membrane-localized enzymes are coloured dark green in the image. First, dihydroxyacetone phosphate (or glycerone phosphate) from glycolysis is used by the cytosolic enzyme glycerol-3-phosphate dehydrogenase [NAD(+)] to synthesize sn-glycerol 3-phosphate. Second, the mitochondrial outer membrane enzyme glycerol-3-phosphate acyltransferase esterifies an acyl-group to the sn-1 position of sn-glycerol 3-phosphate to form 1-acyl-sn-glycerol 3-phosphate (lysophosphatidic acid or LPA). Third, the enzyme 1-acyl-sn-glycerol-3-phosphate acyltransferase converts LPA into phosphatidic acid (PA or 1,2-diacyl-sn-glycerol 3-phosphate) by esterifying an acyl-group to the sn-2 position of the glycerol backbone. PA is then transferred to the inner mitochondrial membrane to continue cardiolipin synthesis. Fourth, magnesium-dependent phosphatidate cytidylyltransferase catalyzes the conversion of PA into CDP-diacylglycerol. Fifth, CDP-diacylglycerol--glycerol-3-phosphate 3-phosphatidyltransferase synthesizes phosphatidylglycerophosphate (PGP). Sixth, phosphatidylglycerophosphatase and protein-tyrosine phosphatase dephosphorylates PGP to form phosphatidylglycerol (PG). Last, cardiolipin synthase catalyzes the synthesis of cardiolipin by transferring a phosphatidyl group from a second CDP-diacylglycerol to PG. It requires a divalent metal cation cofactor.

References:
PMID 3027100, PMID 3755721, PMID 3015943, PMID 1721057, PMID 16682971, PMID 16141072